One subsystem of iCN718 strain model 470.2928, a genome-scale metabolic model of Acinetobacter baumannii strain 470.2928: 11 reactions and 7 genes.

1. Erythrose 4-phosphate dehydrogenase, EC 1.2.1.72
   D-Erythrose 4-phosphate + H2O + NAD+ <=> 4-Phospho-D-erythronate + 2 H+ + NADH  (cytosol)
   Genes: ABAYE2594

2. Erythronate 4-phosphate (4per) dehydrogenase, EC 1.1.1.290
   4-Phospho-D-erythronate + NAD+ <=> H+ + NADH + 2-Oxo-3-hydroxy-4-phosphobutanoate  (cytosol)
   Genes: ABAYE0853

3. O-Phospho-4-hydroxy-L-threonine:2-oxoglutarate aminotransferase, EC 2.6.1.52
   L-Glutamate + 2-Oxo-3-hydroxy-4-phosphobutanoate <=> 2-Oxoglutarate + O-Phospho-4-hydroxy-L-threonine  (cytosol)
   Genes: ABAYE0877

4. 4-Hydroxy-L-threonine synthase, EC 4.2.3, 4.2.3.1
   H2O + O-Phospho-4-hydroxy-L-threonine => 4-Hydroxy-L-threonine + Phosphate  (cytosol)
   Genes: ABAYE3531

5. HT44D
   H+ + NAD+ + O-Phospho-4-hydroxy-L-threonine => 3-Amino-2-oxopropyl phosphate + CO2 + NADH  (cytosol)
   Genes: ABAYE0489

6. P5PSDP
   3-Amino-2-oxopropyl phosphate + 1-deoxy-D-xylulose 5-phosphate + NAD+ => CO2 + 2 H2O + H+ + NADH + Pyridoxine 5'-phosphate + Phosphate  (cytosol)
   Genes: ABAYE0945

7. Pyridoxine 5'-phosphate oxidase, EC 1.4.3.5
   O2 + Pyridoxine 5'-phosphate => Hydrogen peroxide + Pyridoxal 5'-phosphate  (cytosol)
   Genes: ABAYE0168

8. Pyridoxal 5-phosphate phosphatase, EC 3.1.3.74
   H2O + Pyridoxal 5'-phosphate => Phosphate + Pyridoxal  (cytosol)

9. Pyridoxine oxidase, EC 1.1.3.12, 1.4.3.5
   O2 + Pyridoxine <=> Hydrogen peroxide + Pyridoxal  (cytosol)
   Genes: ABAYE0168

10. Pyridoxal oxidase, EC 1.4.3.5
   2 H2O + Ammonium + 0.5 O2 + Pyridoxal <=> 2 Hydrogen peroxide + Pyridoxamine  (cytosol)
   Genes: ABAYE0168

11. Pyridoxamine 5'-phosphate oxidase, EC 1.4.3.5
   H2O + O2 + Pyridoxamine 5'-phosphate => Hydrogen peroxide + Ammonium + Pyridoxal 5'-phosphate  (cytosol)
   Genes: ABAYE0168

Subsystem: Vitamin B6 metabolism